Atrazine degradation in Clostridium thermocellum (strain DSM 1313 / LMG 6656 / LQ8)
Subsystem of Path2Models BMID000000142707, a genome-scale metabolic model of Clostridium thermocellum (strain DSM 1313 / LMG 6656 / LQ8). It holds 1 reaction and 3 genes.
The model assigns no subsystems; reactions are grouped by the KEGG pathway of their KEGG reaction, so a group may be only a fragment of its pathway. Arrows are two-way because the pipeline did not curate directions.

- 2 H(+) + urea + H2O <=> CO(2) + 2 NH4(+) in the intracellular. Urea amidohydrolase (EC 3.5.1.5), encoded by Clo1313_2490 or Clo1313_2491 or Clo1313_2492.

Genes: Clo1313_2490, Clo1313_2491, Clo1313_2492